One subsystem of AGORA 1.03 Listeria grayi DSM 20601, a genome-scale metabolic model of Listeria grayi DSM 20601: 143 reactions and 14 genes.

- 2-methylpropionyl-ACP,isobutyryl-ACP + H+ + Malonyl-[acyl-carrier protein] -> 4-methyl-3-oxo-pentanoyl-ACP + acyl carrier protein + CO2 in the cytosol. 2-methylpropionyl-ACPmalonyl-[acyl-carrier-protein] C-acyltransferase (decarboxylating), encoded by (525367.9.peg.1416 and 525367.9.peg.718) or (525367.9.peg.718 and 525367.9.peg.719).
- 4-methyl-3-oxo-pentanoyl-ACP + H+ + NADPH <-> 4-methyl-3-hydroxy-pentanoyl-ACP + NADP+ in the cytosol. 4-methyl-3-oxo-pentanoyl-ACPNADP+ oxidoreductase, encoded by 525367.9.peg.1046 or 525367.9.peg.1096 or 525367.9.peg.1439 or 525367.9.peg.2038 or 525367.9.peg.2120 or 525367.9.peg.492 or 525367.9.peg.803.
- 4-methyl-3-hydroxy-pentanoyl-ACP -> 4-methyl-trans-pent-2-enoyl-ACP + H2O in the cytosol. 4-methyl-3-hydroxy-pentanoyl-ACP hydro-lyase, encoded by 525367.9.peg.2197.
- 4-methyl-trans-pent-2-enoyl-ACP + H+ + NADPH -> 4-methyl-pentanoyl-ACP + NADP+ in the cytosol. 4mtpent2eACP[c][e]:nad[c]P+ oxidoreductase (A-specific), encoded by 525367.9.peg.2390.
- 4-methyl-pentanoyl-ACP + H+ + Malonyl-[acyl-carrier protein] -> 6-methyl-3-oxo-heptanoyl-ACP + acyl carrier protein + CO2 in the cytosol. 4-methyl-pentanoyl-ACPmalonyl-[acyl-carrier-protein] C-acyltransferase (decarboxylating), encoded by (525367.9.peg.1416 and 525367.9.peg.718) or (525367.9.peg.718 and 525367.9.peg.719).
- 6-methyl-3-oxo-heptanoyl-ACP + H+ + NADPH <-> 6-methyl-3-hydroxy-heptanoyl-ACP + NADP+ in the cytosol. 6-methyl-3-oxo-heptanoyl-ACPNADP+ oxidoreductase, encoded by 525367.9.peg.1046 or 525367.9.peg.1096 or 525367.9.peg.1439 or 525367.9.peg.2038 or 525367.9.peg.2120 or 525367.9.peg.492 or 525367.9.peg.803.
- 6-methyl-3-hydroxy-heptanoyl-ACP -> 6-methyl-trans-hept-2-enoyl-ACP + H2O in the cytosol. 6-methyl-3-hydroxy-heptanoyl-ACP hydro-lyase, encoded by 525367.9.peg.2197.
- 6-methyl-trans-hept-2-enoyl-ACP + H+ + NADPH -> 6-methyl-heptanoyl-ACP + NADP+ in the cytosol. 6mthept2eACP[c][e]:nad[c]P+ oxidoreductase (A-specific), encoded by 525367.9.peg.2390.
- 6-methyl-heptanoyl-ACP + H+ + Malonyl-[acyl-carrier protein] -> 8-methyl-3-oxo-nonanoyl-ACP + acyl carrier protein + CO2 in the cytosol. 6-methyl-heptanoyl-ACPmalonyl-[acyl-carrier-protein] C-acyltransferase (decarboxylating), encoded by (525367.9.peg.1416 and 525367.9.peg.718) or (525367.9.peg.718 and 525367.9.peg.719).
- 8-methyl-3-oxo-nonanoyl-ACP + H+ + NADPH <-> 8-methyl-3-hydroxy-nonanoyl-ACP + NADP+ in the cytosol. 8-methyl-3-oxo-nonanoyl-ACPNADP+ oxidoreductase, encoded by 525367.9.peg.1046 or 525367.9.peg.1096 or 525367.9.peg.1439 or 525367.9.peg.2038 or 525367.9.peg.2120 or 525367.9.peg.492 or 525367.9.peg.803.
- 8-methyl-3-hydroxy-nonanoyl-ACP -> 8-methyl-trans-non-2-enoyl-ACP + H2O in the cytosol. 8-methyl-3-hydroxy-nonanoyl-ACP hydro-lyase, encoded by 525367.9.peg.2197.
- 8-methyl-trans-non-2-enoyl-ACP + H+ + NADPH -> 8-methyl-nonanoyl-ACP + NADP+ in the cytosol. 8mtnon2eACP[c][e]:nad[c]P+ oxidoreductase (A-specific), encoded by 525367.9.peg.2390.
- 8-methyl-nonanoyl-ACP + H+ + Malonyl-[acyl-carrier protein] -> 10-methyl-3-oxo-undecanoyl-ACP + acyl carrier protein + CO2 in the cytosol. 8-methyl-nonanoyl-ACPmalonyl-[acyl-carrier-protein] C-acyltransferase (decarboxylating), encoded by (525367.9.peg.1416 and 525367.9.peg.718) or (525367.9.peg.718 and 525367.9.peg.719).
- 10-methyl-3-oxo-undecanoyl-ACP + H+ + NADPH <-> 10-methyl-3-hydroxy-undecanoyl-ACP + NADP+ in the cytosol. 10-methyl-3-oxo-undecanoyl-ACPNADP+ oxidoreductase, encoded by 525367.9.peg.1046 or 525367.9.peg.1096 or 525367.9.peg.1439 or 525367.9.peg.2038 or 525367.9.peg.2120 or 525367.9.peg.492 or 525367.9.peg.803.
- 10-methyl-3-hydroxy-undecanoyl-ACP -> 10-methyl-trans-undec-2-enoyl-ACP + H2O in the cytosol. 10-methyl-3-hydroxy-undecanoyl-ACP hydro-lyase, encoded by 525367.9.peg.2197.
- 10-methyl-trans-undec-2-enoyl-ACP + H+ + NADPH -> 10-methyl-undecanoyl-ACP + NADP+ in the cytosol. 10mtundec2eACP[c][e]:nad[c]P+ oxidoreductase (A-specific), encoded by 525367.9.peg.2390.
- 10-methyl-undecanoyl-ACP + H+ + Malonyl-[acyl-carrier protein] -> 12-methyl-3-oxo-tridecanoyl-ACP + acyl carrier protein + CO2 in the cytosol. 10-methyl-undecanoyl-ACPmalonyl-[acyl-carrier-protein] C-acyltransferase (decarboxylating), encoded by (525367.9.peg.1416 and 525367.9.peg.718) or (525367.9.peg.718 and 525367.9.peg.719).
- 12-methyl-3-oxo-tridecanoyl-ACP + H+ + NADPH <-> 12-methyl-3-hydroxy-tridecanoyl-ACP + NADP+ in the cytosol. 12-methyl-3-oxo-tridecanoyl-ACPNADP+ oxidoreductase, encoded by 525367.9.peg.1046 or 525367.9.peg.1096 or 525367.9.peg.1439 or 525367.9.peg.2038 or 525367.9.peg.2120 or 525367.9.peg.492 or 525367.9.peg.803.
- 12-methyl-3-hydroxy-tridecanoyl-ACP -> 12-methyl-trans-tridec-2-enoyl-ACP + H2O in the cytosol. 12-methyl-3-hydroxy-tridecanoyl-ACP hydro-lyase, encoded by 525367.9.peg.2197.
- 12-methyl-trans-tridec-2-enoyl-ACP + H+ + NADPH -> 12-methyl-tridecanoyl-ACP + NADP+ in the cytosol. 12mttritec2eACP[c][e]:nad[c]P+ oxidoreductase (A-specific), encoded by 525367.9.peg.2390.
- 12-methyl-tridecanoyl-ACP + H+ + Malonyl-[acyl-carrier protein] -> 14-methyl-3-oxo-pentadecanoyl-ACP + acyl carrier protein + CO2 in the cytosol. 12-methyl-tridecanoyl-ACPmalonyl-[acyl-carrier-protein] C-acyltransferase (decarboxylating), encoded by (525367.9.peg.1416 and 525367.9.peg.718) or (525367.9.peg.718 and 525367.9.peg.719).
- 14-methyl-3-oxo-pentadecanoyl-ACP + H+ + NADPH <-> 14-methyl-3-hydroxy-pentadecanoyl-ACP + NADP+ in the cytosol. 14-methyl-3-oxo-pentadecanoyl-ACPNADP+ oxidoreductase, encoded by 525367.9.peg.1046 or 525367.9.peg.1096 or 525367.9.peg.1439 or 525367.9.peg.2038 or 525367.9.peg.2120 or 525367.9.peg.492 or 525367.9.peg.803.
- 14-methyl-3-hydroxy-pentadecanoyl-ACP -> 14-methyl-trans-pentadec-2-enoyl-ACP + H2O in the cytosol. 14-methyl-3-hydroxy-pentadecanoyl-ACP hydro-lyase, encoded by 525367.9.peg.2197.
- 14-methyl-trans-pentadec-2-enoyl-ACP + H+ + NADPH -> 14-methyl-pentadecanoyl-ACP + NADP+ in the cytosol. 14mtpentdec2eACP[c][e]:nad[c]P+ oxidoreductase (A-specific), encoded by 525367.9.peg.2390.
- 14-methyl-trans-pentadec-2-enoyl-ACP + H+ + NADH -> 14-methyl-pentadecanoyl-ACP + NAD+ in the cytosol. 14-methyl-trans-pentadec-2-enoyl-ACPNAD+ oxidoreductase (A-specific), encoded by 525367.9.peg.981.
- acyl carrier protein + ATP + laurate -> AMP + Dodecanoyl-ACP (n-C12:0ACP) + Diphosphate in the cytosol. acyl-[acyl-carrier-protein] synthetase  (n-C12:0) (EC 6.2.1.), no gene assigned.
- Dodecanoyl-ACP (n-C12:0ACP) + H+ + Malonyl-[acyl-carrier protein] -> 3-Oxotetradecanoyl-[acyl-carrier protein] + acyl carrier protein + CO2 in the cytosol. 3-oxoacyl-[acyl-carrier-protein] synthase (n-C14:0) (EC 2.3.1.86), encoded by (525367.9.peg.1416 and 525367.9.peg.718) or (525367.9.peg.718 and 525367.9.peg.719).
- 3-Oxotetradecanoyl-[acyl-carrier protein] + H+ + NADPH <-> (R)-3-Hydroxytetradecanoyl-[acyl-carrier protein] + NADP+ in the cytosol. 3-oxoacyl-[acyl-carrier-protein] reductase (n-C14:0) (EC 1.1.1.100, 2.3.1.-, 2.3.1.85), encoded by 525367.9.peg.1046 or 525367.9.peg.1096 or 525367.9.peg.1439 or 525367.9.peg.2038 or 525367.9.peg.2120 or 525367.9.peg.492 or 525367.9.peg.803.
- (R)-3-Hydroxytetradecanoyl-[acyl-carrier protein] -> H2O + trans-Tetradec-2-enoyl-[acyl-carrier protein] in the cytosol. 3-hydroxyacyl-[acyl-carrier-protein] dehydratase (n-C14:0) (EC 2.3.1.-, 2.3.1.85, 2.3.1.86), encoded by 525367.9.peg.2197.
- H+ + NADH + trans-Tetradec-2-enoyl-[acyl-carrier protein] -> Myristoyl-ACP (n-C14:0ACP) + NAD+ in the cytosol. enoyl-[acyl-carrier-protein] reductase (NADH) (n-C14:0) (EC 2.3.1.-), encoded by 525367.9.peg.981.
- H+ + Malonyl-[acyl-carrier protein] + Myristoyl-ACP (n-C14:0ACP) -> 3-Oxohexadecanoyl-[acyl-carrier protein] + acyl carrier protein + CO2 in the cytosol. 3-oxoacyl-[acyl-carrier-protein] synthase (n-C16:0) (EC 2.3.1.86), encoded by (525367.9.peg.1416 and 525367.9.peg.718) or (525367.9.peg.718 and 525367.9.peg.719).
- 3-Oxohexadecanoyl-[acyl-carrier protein] + H+ + NADPH <-> R-3-hydroxypalmitoyl-[acyl-carrier protein] + NADP+ in the cytosol. 3-oxoacyl-[acyl-carrier-protein] reductase (n-C16:0) (EC 1.1.1.100, 2.3.1.-, 2.3.1.85), encoded by 525367.9.peg.1046 or 525367.9.peg.1096 or 525367.9.peg.1439 or 525367.9.peg.2038 or 525367.9.peg.2120 or 525367.9.peg.492 or 525367.9.peg.803.
- R-3-hydroxypalmitoyl-[acyl-carrier protein] -> H2O + trans-Hexadec-2-enoyl-[acyl-carrier protein] in the cytosol. 3-hydroxyacyl-[acyl-carrier-protein] dehydratase (n-C16:0) (EC 2.3.1.-, 2.3.1.85, 2.3.1.86), encoded by 525367.9.peg.2197.
- H+ + NADH + trans-Hexadec-2-enoyl-[acyl-carrier protein] -> NAD+ + Palmitoyl-ACP (n-C16:0ACP) in the cytosol. enoyl-[acyl-carrier-protein] reductase (NADH) (n-C16:0) (EC 1.3.1.9), encoded by 525367.9.peg.981.
- H+ + Malonyl-[acyl-carrier protein] + Palmitoyl-ACP (n-C16:0ACP) -> 3-Oxooctadecanoyl-[acyl-carrier protein] + acyl carrier protein + CO2 in the cytosol. 3-oxoacyl-[acyl-carrier-protein] synthase (n-C18:0) (EC 2.3.1.41), encoded by (525367.9.peg.1416 and 525367.9.peg.718) or (525367.9.peg.718 and 525367.9.peg.719).
- 3-Oxooctadecanoyl-[acyl-carrier protein] + H+ + NADPH <-> (R)-3-Hydroxyoctadecanoyl-[acyl-carrier protein] + NADP+ in the cytosol. 3-oxoacyl-[acyl-carrier-protein] reductase (n-C18:0) (EC 1.1.1.100), encoded by 525367.9.peg.1046 or 525367.9.peg.1096 or 525367.9.peg.1439 or 525367.9.peg.2038 or 525367.9.peg.2120 or 525367.9.peg.492 or 525367.9.peg.803.
- (R)-3-Hydroxyoctadecanoyl-[acyl-carrier protein] -> H2O + trans-octadec-2-enoyl-[acyl-carrier protein] in the cytosol. 3-hydroxyacyl-[acyl-carrier-protein] dehydratase (n-C18:0) (EC 2.3.1.-, 4.2.1.-, 4.2.1.61), encoded by 525367.9.peg.2197.
- H+ + NADH + trans-octadec-2-enoyl-[acyl-carrier protein] -> NAD+ + Octadecanoyl-ACP (n-C18:0ACP) in the cytosol. enoyl-[acyl-carrier-protein] reductase (NADH) (n-C18:0) (EC 1.3.1.9), encoded by 525367.9.peg.981.
- H+ + NADPH + trans-octadec-2-enoyl-[acyl-carrier protein] -> NADP+ + Octadecanoyl-ACP (n-C18:0ACP) in the cytosol. enoyl-[acyl-carrier-protein] reductase (NADPH) (n-C18:0) (EC 1.3.1.10), encoded by 525367.9.peg.2390.
- H+ + NADPH + trans-Hexadec-2-enoyl-[acyl-carrier protein] -> NADP+ + Palmitoyl-ACP (n-C16:0ACP) in the cytosol. enoyl-[acyl-carrier-protein] reductase (NADPH) (n-C16:0) (EC 1.3.1.10), encoded by 525367.9.peg.2390.
- 2 H+ + Malonyl-[acyl-carrier protein] + Myristoyl-ACP (n-C14:0ACP) + NADPH -> R-3-hydroxypalmitoyl-[acyl-carrier protein] + acyl carrier protein + CO2 + NADP+ in the cytosol. 3-hydroxy-palmetoyl-ACP synthesis, no gene assigned.
- H+ + NADPH + trans-Tetradec-2-enoyl-[acyl-carrier protein] -> Myristoyl-ACP (n-C14:0ACP) + NADP+ in the cytosol. enoyl-[acyl-carrier-protein] reductase (NADPH) (n-C14:0) (EC 2.3.1.86), encoded by 525367.9.peg.2390.
- 12-methyl-trans-tridec-2-enoyl-ACP + H+ + NADH -> 12-methyl-tridecanoyl-ACP + NAD+ in the cytosol. 12-methyl-trans-tridec-2-enoyl-ACPNAD+ oxidoreductase (A-specific), encoded by 525367.9.peg.981.
- 10-methyl-trans-undec-2-enoyl-ACP + H+ + NADH -> 10-methyl-undecanoyl-ACP + NAD+ in the cytosol. 10-methyl-trans-undec-2-enoyl-ACPNAD+ oxidoreductase (A-specific), encoded by 525367.9.peg.981.
- 8-methyl-trans-non-2-enoyl-ACP + H+ + NADH -> 8-methyl-nonanoyl-ACP + NAD+ in the cytosol. 8-methyl-trans-non-2-enoyl-ACPNAD+ oxidoreductase (A-specific), encoded by 525367.9.peg.981.
- 6-methyl-trans-hept-2-enoyl-ACP + H+ + NADH -> 6-methyl-heptanoyl-ACP + NAD+ in the cytosol. 6-methyl-trans-hept-2-enoyl-ACPNAD+ oxidoreductase (A-specific), encoded by 525367.9.peg.981.
- 4-methyl-trans-pent-2-enoyl-ACP + H+ + NADH -> 4-methyl-pentanoyl-ACP + NAD+ in the cytosol. 4-methyl-trans-pent-2-enoyl-ACPNAD+ oxidoreductase (A-specific), encoded by 525367.9.peg.981.
- 3-methylbutanoyl-ACP,isovaleryl-ACP + H+ + Malonyl-[acyl-carrier protein] -> 5-methyl-3-oxo-hexanoyl-ACP + acyl carrier protein + CO2 in the cytosol. 3-methylbutanoyl-ACPmalonyl-[acyl-carrier-protein] C-acyltransferase (decarboxylating), encoded by (525367.9.peg.1416 and 525367.9.peg.718) or (525367.9.peg.718 and 525367.9.peg.719).
- 5-methyl-3-oxo-hexanoyl-ACP + H+ + NADPH <-> 5-methyl-3-hydroxy-hexanoyl-ACP + NADP+ in the cytosol. 5-methyl-3-oxo-hexanoyl-ACPNADP+ oxidoreductase, encoded by 525367.9.peg.1046 or 525367.9.peg.1096 or 525367.9.peg.1439 or 525367.9.peg.2038 or 525367.9.peg.2120 or 525367.9.peg.492 or 525367.9.peg.803.
- 5-methyl-3-hydroxy-hexanoyl-ACP -> 5-methyl-trans-hex-2-enoyl-ACP + H2O in the cytosol. 5-methyl-3-hydroxy-hexanoyl-ACP hydro-lyase, encoded by 525367.9.peg.2197.
- 5-methyl-trans-hex-2-enoyl-ACP + H+ + NADPH -> 5-methyl-hexanoyl-ACP + NADP+ in the cytosol. 5mthex2eACP[c][e]:nad[c]P+ oxidoreductase (A-specific), encoded by 525367.9.peg.2390.
- 5-methyl-hexanoyl-ACP + H+ + Malonyl-[acyl-carrier protein] -> 7-methyl-3-oxo-octanoyl-ACP + acyl carrier protein + CO2 in the cytosol. 5-methyl-hexanoyl-ACPmalonyl-[acyl-carrier-protein] C-acyltransferase (decarboxylating), encoded by (525367.9.peg.1416 and 525367.9.peg.718) or (525367.9.peg.718 and 525367.9.peg.719).
- 7-methyl-3-oxo-octanoyl-ACP + H+ + NADPH <-> 7-methyl-3-hydroxy-octanoyl-ACP + NADP+ in the cytosol. 7-methyl-3-oxo-octanoyl-ACPNADP+ oxidoreductase, encoded by 525367.9.peg.1046 or 525367.9.peg.1096 or 525367.9.peg.1439 or 525367.9.peg.2038 or 525367.9.peg.2120 or 525367.9.peg.492 or 525367.9.peg.803.
- 7-methyl-3-hydroxy-octanoyl-ACP -> 7-methyl-trans-oct-2-enoyl-ACP + H2O in the cytosol. 7-methyl-3-hydroxy-octanoyl-ACP hydro-lyase, encoded by 525367.9.peg.2197.
- 7-methyl-trans-oct-2-enoyl-ACP + H+ + NADPH -> 7-methyl-octanoyl-ACP + NADP+ in the cytosol. 7mtoct2eACP[c][e]:nad[c]P+ oxidoreductase (A-specific), encoded by 525367.9.peg.2390.
- 7-methyl-octanoyl-ACP + H+ + Malonyl-[acyl-carrier protein] -> 9-methyl-3-oxo-decanoyl-ACP + acyl carrier protein + CO2 in the cytosol. 7-methyl-octanoyl-ACPmalonyl-[acyl-carrier-protein] C-acyltransferase (decarboxylating), encoded by (525367.9.peg.1416 and 525367.9.peg.718) or (525367.9.peg.718 and 525367.9.peg.719).
- 9-methyl-3-oxo-decanoyl-ACP + H+ + NADPH <-> 9-methyl-3-hydroxy-decanoyl-ACP + NADP+ in the cytosol. 9-methyl-3-oxo-decanoyl-ACPNADP+ oxidoreductase, encoded by 525367.9.peg.1046 or 525367.9.peg.1096 or 525367.9.peg.1439 or 525367.9.peg.2038 or 525367.9.peg.2120 or 525367.9.peg.492 or 525367.9.peg.803.
- 9-methyl-3-hydroxy-decanoyl-ACP -> 9-methyl-trans-dec-2-enoyl-ACP + H2O in the cytosol. 9-methyl-3-hydroxy-decanoyl-ACP hydro-lyase, encoded by 525367.9.peg.2197.
- 9-methyl-trans-dec-2-enoyl-ACP + H+ + NADPH -> 9-methyl-decanoyl-ACP + NADP+ in the cytosol. 9mtdec2eACP[c][e]:nad[c]P+ oxidoreductase (A-specific, encoded by 525367.9.peg.2390.
- 9-methyl-decanoyl-ACP + H+ + Malonyl-[acyl-carrier protein] -> 11-methyl-3-oxo-dodecanoyl-ACP + acyl carrier protein + CO2 in the cytosol. 9-methyl-decanoyl-ACPmalonyl-[acyl-carrier-protein] C-acyltransferase (decarboxylating), encoded by (525367.9.peg.1416 and 525367.9.peg.718) or (525367.9.peg.718 and 525367.9.peg.719).
- 11-methyl-3-oxo-dodecanoyl-ACP + H+ + NADPH <-> 11-methyl-3-hydroxy-dodecanoyl-ACP + NADP+ in the cytosol. 11-methyl-3-oxo-dodecanoyl-ACPNADP+ oxidoreductase, encoded by 525367.9.peg.1046 or 525367.9.peg.1096 or 525367.9.peg.1439 or 525367.9.peg.2038 or 525367.9.peg.2120 or 525367.9.peg.492 or 525367.9.peg.803.
- 11-methyl-3-hydroxy-dodecanoyl-ACP -> 11-methyl-trans-dodec-2-enoyl-ACP + H2O in the cytosol. 11-methyl-3-hydroxy-dodecanoyl-ACP hydro-lyase, encoded by 525367.9.peg.2197.
- 11-methyl-trans-dodec-2-enoyl-ACP + H+ + NADPH -> 11-methyl-dodecanoyl-ACP + NADP+ in the cytosol. 11mtddec2eACP[c][e]:nad[c]P+ oxidoreductase (A-specific), encoded by 525367.9.peg.2390.
- 11-methyl-dodecanoyl-ACP + H+ + Malonyl-[acyl-carrier protein] -> 13-methyl-3-oxo-tetra-decanoyl-ACP + acyl carrier protein + CO2 in the cytosol. 11-methyl-dodecanoyl-ACPmalonyl-[acyl-carrier-protein] C-acyltransferase (decarboxylating), encoded by (525367.9.peg.1416 and 525367.9.peg.718) or (525367.9.peg.718 and 525367.9.peg.719).
- 13-methyl-3-oxo-tetra-decanoyl-ACP + H+ + NADPH <-> 13-methyl-3-hydroxy-tetra-decanoyl-ACP + NADP+ in the cytosol. 13-methyl-3-oxo-tetra-decanoyl-ACPNADP+ oxidoreductase, encoded by 525367.9.peg.1046 or 525367.9.peg.1096 or 525367.9.peg.1439 or 525367.9.peg.2038 or 525367.9.peg.2120 or 525367.9.peg.492 or 525367.9.peg.803.
- 13-methyl-3-hydroxy-tetra-decanoyl-ACP -> 13-methyl-trans-tetra-dec-2-enoyl-ACP + H2O in the cytosol. 13-methyl-3-hydroxy-tetra-decanoyl-ACP hydro-lyase, encoded by 525367.9.peg.2197.
- 13-methyl-trans-tetra-dec-2-enoyl-ACP + H+ + NADPH -> 13-methyl-tetra-decanoyl-ACP + NADP+ in the cytosol. 13mtmrs2eACP[c][e]:nad[c]P+ oxidoreductase (A-specific), encoded by 525367.9.peg.2390.
- 13-methyl-tetra-decanoyl-ACP + H+ + Malonyl-[acyl-carrier protein] -> 15-methyl-3-oxo-hexa-decanoyl-ACP + acyl carrier protein + CO2 in the cytosol. 13-methyl-tetra-decanoyl-ACPmalonyl-[acyl-carrier-protein] C-acyltransferase (decarboxylating), encoded by (525367.9.peg.1416 and 525367.9.peg.718) or (525367.9.peg.718 and 525367.9.peg.719).
- 15-methyl-3-oxo-hexa-decanoyl-ACP + H+ + NADPH <-> 15-methyl-3-hydroxy-hexa-decanoyl-ACP + NADP+ in the cytosol. 15-methyl-3-oxo-hexa-decanoyl-ACPNADP+ oxidoreductase, encoded by 525367.9.peg.1046 or 525367.9.peg.1096 or 525367.9.peg.1439 or 525367.9.peg.2038 or 525367.9.peg.2120 or 525367.9.peg.492 or 525367.9.peg.803.
- 15-methyl-3-hydroxy-hexa-decanoyl-ACP -> 15-methyl-trans-hexa-dec-2-enoyl-ACP + H2O in the cytosol. 15-methyl-3-hydroxy-hexa-decanoyl-ACP hydro-lyase, encoded by 525367.9.peg.2197.
- 15-methyl-trans-hexa-dec-2-enoyl-ACP + H+ + NADPH -> 15-methyl-hexa-decanoyl-ACP + NADP+ in the cytosol. 15mtpalm2eACP[c][e]:nad[c]P+ oxidoreductase (A-specific), encoded by 525367.9.peg.2390.
- 15-methyl-trans-hexa-dec-2-enoyl-ACP + H+ + NADH -> 15-methyl-hexa-decanoyl-ACP + NAD+ in the cytosol. 15-methyl-trans-hexa-dec-2-enoyl-ACPNAD+ oxidoreductase (A-specific), encoded by 525367.9.peg.981.
- 13-methyl-trans-tetra-dec-2-enoyl-ACP + H+ + NADH -> 13-methyl-tetra-decanoyl-ACP + NAD+ in the cytosol. 13-methyl-trans-tetra-dec-2-enoyl-ACPNAD+ oxidoreductase (A-specific), encoded by 525367.9.peg.981.
- 11-methyl-trans-dodec-2-enoyl-ACP + H+ + NADH -> 11-methyl-dodecanoyl-ACP + NAD+ in the cytosol. 11-methyl-trans-dodec-2-enoyl-ACPNAD+ oxidoreductase (A-specific), encoded by 525367.9.peg.981.
- 9-methyl-trans-dec-2-enoyl-ACP + H+ + NADH -> 9-methyl-decanoyl-ACP + NAD+ in the cytosol. 9-methyl-trans-dec-2-enoyl-ACPNAD+ oxidoreductase (A-specific), encoded by 525367.9.peg.981.
- 7-methyl-trans-oct-2-enoyl-ACP + H+ + NADH -> 7-methyl-octanoyl-ACP + NAD+ in the cytosol. 7-methyl-trans-oct-2-enoyl-ACPNAD+ oxidoreductase (A-specific), encoded by 525367.9.peg.981.
- 5-methyl-trans-hex-2-enoyl-ACP + H+ + NADH -> 5-methyl-hexanoyl-ACP + NAD+ in the cytosol. 5-methyl-trans-hex-2-enoyl-ACPNAD+ oxidoreductase (A-specific), encoded by 525367.9.peg.981.
- 2-methylbutanoyl-ACP,2-methylbutyryl-ACP + H+ + Malonyl-[acyl-carrier protein] -> 4-methyl-3-oxo-hexanoyl-ACP + acyl carrier protein + CO2 in the cytosol. 4-methyl-3-oxo-hexanoyl-ACPmalonyl-[acyl-carrier-protein] C-acyltransferase (decarboxylating), encoded by (525367.9.peg.1416 and 525367.9.peg.718) or (525367.9.peg.718 and 525367.9.peg.719).
- 4-methyl-3-oxo-hexanoyl-ACP + H+ + NADPH <-> 4-methyl-3-hydroxy-hexanoyl-ACP + NADP+ in the cytosol. 4-methyl-3-oxo-hexanoyl-ACPNADP+ oxidoreductase, encoded by 525367.9.peg.1046 or 525367.9.peg.1096 or 525367.9.peg.1439 or 525367.9.peg.2038 or 525367.9.peg.2120 or 525367.9.peg.492 or 525367.9.peg.803.
- 4-methyl-3-hydroxy-hexanoyl-ACP -> 4-methyl-trans-hex-2-enoyl-ACP + H2O in the cytosol. 4-methyl-3-hydroxy-hexanoyl-ACP hydro-lyase, encoded by 525367.9.peg.2197.
- 4-methyl-trans-hex-2-enoyl-ACP + H+ + NADPH -> 4-methyl-hexanoyl-ACP + NADP+ in the cytosol. 4mthex2eACP[c][e]:nad[c]P+ oxidoreductase (A-specific), encoded by 525367.9.peg.2390.
- 4-methyl-hexanoyl-ACP + H+ + Malonyl-[acyl-carrier protein] -> 6-methyl-3-oxo-octanoyl-ACP + acyl carrier protein + CO2 in the cytosol. 4-methyl-hexanoyl-ACPmalonyl-[acyl-carrier-protein] C-acyltransferase (decarboxylating), encoded by (525367.9.peg.1416 and 525367.9.peg.718) or (525367.9.peg.718 and 525367.9.peg.719).
- 6-methyl-3-oxo-octanoyl-ACP + H+ + NADPH <-> 6-methyl-3-hydroxy-octanoyl-ACP + NADP+ in the cytosol. 6-methyl-3-oxo-octanoyl-ACPNADP+ oxidoreductase, encoded by 525367.9.peg.1046 or 525367.9.peg.1096 or 525367.9.peg.1439 or 525367.9.peg.2038 or 525367.9.peg.2120 or 525367.9.peg.492 or 525367.9.peg.803.
- 6-methyl-3-hydroxy-octanoyl-ACP -> 6-methyl-trans-oct-2-enoyl-ACP + H2O in the cytosol. 6-methyl-3-hydroxy-octanoyl-ACP hydro-lyase, encoded by 525367.9.peg.2197.
- 6-methyl-trans-oct-2-enoyl-ACP + H+ + NADPH -> 6-methyl-octanoyl-ACP + NADP+ in the cytosol. 6mtoct2eACP[c][e]:nad[c]P+ oxidoreductase (A-specific), encoded by 525367.9.peg.2390.
- 6-methyl-octanoyl-ACP + H+ + Malonyl-[acyl-carrier protein] -> 8-methyl-3-oxo-decanoyl-ACP + acyl carrier protein + CO2 in the cytosol. 6-methyl-octanoyl-ACPmalonyl-[acyl-carrier-protein] C-acyltransferase (decarboxylating), encoded by (525367.9.peg.1416 and 525367.9.peg.718) or (525367.9.peg.718 and 525367.9.peg.719).
- 8-methyl-3-oxo-decanoyl-ACP + H+ + NADPH <-> 8-methyl-3-hydroxy-decanoyl-ACP + NADP+ in the cytosol. 8-methyl-3-oxo-decanoyl-ACPNADP+ oxidoreductase, encoded by 525367.9.peg.1046 or 525367.9.peg.1096 or 525367.9.peg.1439 or 525367.9.peg.2038 or 525367.9.peg.2120 or 525367.9.peg.492 or 525367.9.peg.803.
- 8-methyl-3-hydroxy-decanoyl-ACP -> 8-methyl-trans-dec-2-enoyl-ACP + H2O in the cytosol. 8-methyl-3-hydroxy-decanoyl-ACP hydro-lyase, encoded by 525367.9.peg.2197.
- 8-methyl-trans-dec-2-enoyl-ACP + H+ + NADPH -> 8-methyl-decanoyl-ACP + NADP+ in the cytosol. 8mtdec2eACP[c][e]:nad[c]P+ oxidoreductase (A-specific), encoded by 525367.9.peg.2390.
- 8-methyl-decanoyl-ACP + H+ + Malonyl-[acyl-carrier protein] -> 10-methyl-3-oxo-dodecanoyl-ACP + acyl carrier protein + CO2 in the cytosol. 8-methyl-decanoyl-ACPmalonyl-[acyl-carrier-protein] C-acyltransferase (decarboxylating), encoded by (525367.9.peg.1416 and 525367.9.peg.718) or (525367.9.peg.718 and 525367.9.peg.719).
- 10-methyl-3-oxo-dodecanoyl-ACP + H+ + NADPH <-> 10-methyl-3-hydroxy-dodecanoyl-ACP + NADP+ in the cytosol. 10-methyl-3-oxo-dodecanoyl-ACPNADP+ oxidoreductase, encoded by 525367.9.peg.1046 or 525367.9.peg.1096 or 525367.9.peg.1439 or 525367.9.peg.2038 or 525367.9.peg.2120 or 525367.9.peg.492 or 525367.9.peg.803.
- 10-methyl-3-hydroxy-dodecanoyl-ACP -> 10-methyl-trans-dodec-2-enoyl-ACP + H2O in the cytosol. 10-methyl-3-hydroxy-dodecanoyl-ACP hydro-lyase, encoded by 525367.9.peg.2197.
- 10-methyl-trans-dodec-2-enoyl-ACP + H+ + NADPH -> 10-methyl-dodecanoyl-ACP + NADP+ in the cytosol. 10mtddec2eACP[c][e]:nad[c]P+ oxidoreductase (A-specific), encoded by 525367.9.peg.2390.
- 10-methyl-dodecanoyl-ACP + H+ + Malonyl-[acyl-carrier protein] -> 12-methyl-3-oxo-tetra-decanoyl-ACP + acyl carrier protein + CO2 in the cytosol. 10-methyl-dodecanoyl-ACPmalonyl-[acyl-carrier-protein] C-acyltransferase (decarboxylating), encoded by (525367.9.peg.1416 and 525367.9.peg.718) or (525367.9.peg.718 and 525367.9.peg.719).
- 12-methyl-3-oxo-tetra-decanoyl-ACP + H+ + NADPH <-> 12-methyl-3-hydroxy-tetra-decanoyl-ACP + NADP+ in the cytosol. 12-methyl-3-oxo-tetra-decanoyl-ACPNADP+ oxidoreductase, encoded by 525367.9.peg.1046 or 525367.9.peg.1096 or 525367.9.peg.1439 or 525367.9.peg.2038 or 525367.9.peg.2120 or 525367.9.peg.492 or 525367.9.peg.803.
- 12-methyl-3-hydroxy-tetra-decanoyl-ACP -> 12-methyl-trans-tetra-dec-2-enoyl-ACP + H2O in the cytosol. 12-methyl-3-hydroxy-tetra-decanoyl-ACP hydro-lyase, encoded by 525367.9.peg.2197.
- 12-methyl-trans-tetra-dec-2-enoyl-ACP + H+ + NADPH -> 12-methyl-tetra-decanoyl-ACP + NADP+ in the cytosol. 12mtmrs2eACP[c][e]:nad[c]P+ oxidoreductase (A-specific), encoded by 525367.9.peg.2390.
- 12-methyl-tetra-decanoyl-ACP + H+ + Malonyl-[acyl-carrier protein] -> 14-methyl-3-oxo-hexa-decanoyl-ACP + acyl carrier protein + CO2 in the cytosol. 12-methyl-tetra-decanoyl-ACPmalonyl-[acyl-carrier-protein] C-acyltransferase (decarboxylating), encoded by (525367.9.peg.1416 and 525367.9.peg.718) or (525367.9.peg.718 and 525367.9.peg.719).
- 14-methyl-3-oxo-hexa-decanoyl-ACP + H+ + NADPH <-> 14-methyl-3-hydroxy-hexa-decanoyl-ACP + NADP+ in the cytosol. 14-methyl-3-oxo-hexa-decanoyl-ACPNADP+ oxidoreductase, encoded by 525367.9.peg.1046 or 525367.9.peg.1096 or 525367.9.peg.1439 or 525367.9.peg.2038 or 525367.9.peg.2120 or 525367.9.peg.492 or 525367.9.peg.803.
- 14-methyl-3-hydroxy-hexa-decanoyl-ACP -> 14-methyl-trans-hexa-dec-2-enoyl-ACP + H2O in the cytosol. 14-methyl-3-hydroxy-hexa-decanoyl-ACP hydro-lyase, encoded by 525367.9.peg.2197.
- 14-methyl-trans-hexa-dec-2-enoyl-ACP + H+ + NADPH -> 14-methyl-hexa-decanoyl-ACP + NADP+ in the cytosol. 14mtpalm2eACP[c][e]:nad[c]P+ oxidoreductase (A-specific), encoded by 525367.9.peg.2390.
- 14-methyl-trans-hexa-dec-2-enoyl-ACP + H+ + NADH -> 14-methyl-hexa-decanoyl-ACP + NAD+ in the cytosol. 14-methyl-trans-hexa-dec-2-enoyl-ACPNAD+ oxidoreductase (A-specific), encoded by 525367.9.peg.981.
- 12-methyl-trans-tetra-dec-2-enoyl-ACP + H+ + NADH -> 12-methyl-tetra-decanoyl-ACP + NAD+ in the cytosol. 12-methyl-trans-tetra-dec-2-enoyl-ACPNAD+ oxidoreductase (A-specific), encoded by 525367.9.peg.981.
- 10-methyl-trans-dodec-2-enoyl-ACP + H+ + NADH -> 10-methyl-dodecanoyl-ACP + NAD+ in the cytosol. 10-methyl-trans-dodec-2-enoyl-ACPNAD+ oxidoreductase (A-specific), encoded by 525367.9.peg.981.
- 8-methyl-trans-dec-2-enoyl-ACP + H+ + NADH -> 8-methyl-decanoyl-ACP + NAD+ in the cytosol. 8-methyl-trans-dec-2-enoyl-ACPNAD+ oxidoreductase (A-specific), encoded by 525367.9.peg.981.
- 6-methyl-trans-oct-2-enoyl-ACP + H+ + NADH -> 6-methyl-octanoyl-ACP + NAD+ in the cytosol. 6-methyl-trans-oct-2-enoyl-ACPNAD+ oxidoreductase (A-specific), encoded by 525367.9.peg.981.
- 4-methyl-trans-hex-2-enoyl-ACP + H+ + NADH -> 4-methyl-hexanoyl-ACP + NAD+ in the cytosol. 4-methyl-trans-hex-2-enoyl-ACPNAD+ oxidoreductase (A-specific), encoded by 525367.9.peg.981.
- ATP + CoA + tetradecanoate (n-C14:0) <-> AMP + Diphosphate + Tetradecanoyl-CoA (n-C14:0CoA) in the cytosol. fatty-acid--CoA ligase (tetradecanoate), encoded by 525367.9.peg.1262.
- ATP + CoA + Hexadecanoate (n-C16:0) <-> AMP + Palmitoyl-CoA (n-C16:0CoA) + Diphosphate in the cytosol. fatty-acid--CoA ligase (hexadecanoate) (EC 6.2.1.3), encoded by 525367.9.peg.1262.
- ATP + CoA + Hexadecenoate (n-C16:1) <-> AMP + Hexadecenoyl-CoA (n-C16:1CoA) + Diphosphate in the cytosol. Fatty-Acid- Coenzyme A Ligase (Hexadecenoate), encoded by 525367.9.peg.1262.
- ATP + CoA + octadecanoate (n-C18:0) <-> AMP + Diphosphate + Stearoyl-CoA (n-C18:0CoA) in the cytosol. fatty-acid--CoA ligase (octadecanoate) (EC 6.2.1.3), encoded by 525367.9.peg.1262.
- ATP + CoA + octadecenoate (n-C18:1) <-> AMP + Octadecenoyl-CoA (n-C18:1CoA) + Diphosphate in the cytosol. fatty-acid--CoA ligase (octadecenoate), encoded by 525367.9.peg.1262.
- ATP + CoA + Fatty acid (Anteiso-C15:0) <-> fa4coa,Anteiso-C15:0 CoA Anteisopentadecanoyl-CoA + AMP + Diphosphate in the cytosol. fatty-acid--CoA ligase (ANTEISO15), encoded by 525367.9.peg.1262.
- ATP + CoA + Fatty acid (Anteiso-C17:0) <-> fa12coa,Anteiso-C17:0 CoA Anteisoheptadecanoyl-CoA + AMP + Diphosphate in the cytosol. fatty-acid--CoA ligase (ANTEISO17), encoded by 525367.9.peg.1262.
- ATP + CoA + Fatty acid (Iso-C14:0) <-> AMP + fa1coa,Iso-C14:0 CoA Isotetradecanoyl-CoA + Diphosphate in the cytosol. fatty-acid--CoA ligase (ISO14), encoded by 525367.9.peg.1262.
- ATP + CoA + Fatty acid (Iso-C15:0) <-> AMP + fa3coa,Iso-C15:0 CoA Isopentadecanoyl-CoA + Diphosphate in the cytosol. fatty-acid--CoA ligase (ISO15), encoded by 525367.9.peg.1262.
- ATP + CoA + Fatty acid (iso-C16:0) <-> AMP + fa6coa,Iso-C16:0 CoA Isohexadecanoyl-CoA + Diphosphate in the cytosol. fatty-acid--CoA ligase (ISO16), encoded by 525367.9.peg.1262.
- ATP + CoA + Fatty acid (Iso-C17:0) <-> AMP + fa11coa, Iso-C17:0 CoA Isoheptadecanoyl-CoA + Diphosphate in the cytosol. fatty-acid--CoA ligase (ISO17), encoded by 525367.9.peg.1262.
- Acetyl-ACP + H+ + Malonyl-[acyl-carrier protein] -> acyl carrier protein + Acetoacetyl-ACP + CO2 in the cytosol. beta-ketoacyl-ACP synthase (EC 2.3.1.-, 2.3.1.179, 2.3.1.180), encoded by (525367.9.peg.1416 and 525367.9.peg.718) or (525367.9.peg.718 and 525367.9.peg.719).
- Acetoacetyl-ACP + H+ + NADPH <-> (3R)-3-Hydroxyacyl-[acyl-carrier protein] + NADP+ in the cytosol. 3-oxoacyl-[acyl-carrier-protein] reductase (n-C4:0) (EC 1.1.1.100), encoded by 525367.9.peg.1046 or 525367.9.peg.1096 or 525367.9.peg.1439 or 525367.9.peg.2038 or 525367.9.peg.2120 or 525367.9.peg.492 or 525367.9.peg.803.
- (3R)-3-Hydroxyacyl-[acyl-carrier protein] -> But-2-enoyl-[acyl-carrier protein] + H2O in the cytosol. 3-hydroxyacyl-[acyl-carrier-protein] dehydratase (n-C4:0) (EC 4.2.1.58), encoded by 525367.9.peg.2197.
- But-2-enoyl-[acyl-carrier protein] + H+ + NADH -> Butyryl-ACP (n-C4:0ACP) + NAD+ in the cytosol. enoyl-[acyl-carrier-protein] reductase (NADH) (n-C4:0) (EC 2.3.1.-), encoded by 525367.9.peg.981.
- Butyryl-ACP (n-C4:0ACP) + H+ + Malonyl-[acyl-carrier protein] -> 3-Oxohexanoyl-[acyl-carrier protein] + acyl carrier protein + CO2 in the cytosol. 3-oxoacyl-[acyl-carrier-protein] synthase (n-C6:0) (EC 2.3.1.86), encoded by (525367.9.peg.1416 and 525367.9.peg.718) or (525367.9.peg.718 and 525367.9.peg.719).
- 3-Oxohexanoyl-[acyl-carrier protein] + H+ + NADPH <-> (R)-3-Hydroxyhexanoyl-[acyl-carrier protein] + NADP+ in the cytosol. 3-oxoacyl-[acyl-carrier-protein] reductase (n-C6:0) (EC 1.1.1.100, 2.3.1.-, 2.3.1.85), encoded by 525367.9.peg.1046 or 525367.9.peg.1096 or 525367.9.peg.1439 or 525367.9.peg.2038 or 525367.9.peg.2120 or 525367.9.peg.492 or 525367.9.peg.803.
- (R)-3-Hydroxyhexanoyl-[acyl-carrier protein] -> H2O + trans-Hex-2-enoyl-[acyl-carrier protein] in the cytosol. 3-hydroxyacyl-[acyl-carrier-protein] dehydratase (n-C6:0) (EC 2.3.1.-, 2.3.1.85, 2.3.1.86), encoded by 525367.9.peg.2197.
- H+ + NADH + trans-Hex-2-enoyl-[acyl-carrier protein] -> Hexanoyl-ACP (n-C6:0ACP) + NAD+ in the cytosol. enoyl-[acyl-carrier-protein] reductase (NADH) (n-C6:0) (EC 2.3.1.-), encoded by 525367.9.peg.981.
- H+ + Hexanoyl-ACP (n-C6:0ACP) + Malonyl-[acyl-carrier protein] -> 3-Oxooctanoyl-[acyl-carrier protein] + acyl carrier protein + CO2 in the cytosol. 3-oxoacyl-[acyl-carrier-protein] synthase (n-C8:0) (EC 2.3.1.86), encoded by (525367.9.peg.1416 and 525367.9.peg.718) or (525367.9.peg.718 and 525367.9.peg.719).
- 3-Oxooctanoyl-[acyl-carrier protein] + H+ + NADPH <-> (R)-3-Hydroxyoctanoyl-[acyl-carrier protein] + NADP+ in the cytosol. 3-oxoacyl-[acyl-carrier-protein] reductase (n-C8:0) (EC 1.1.1.100, 2.3.1.-, 2.3.1.85), encoded by 525367.9.peg.1046 or 525367.9.peg.1096 or 525367.9.peg.1439 or 525367.9.peg.2038 or 525367.9.peg.2120 or 525367.9.peg.492 or 525367.9.peg.803.
- (R)-3-Hydroxyoctanoyl-[acyl-carrier protein] -> H2O + trans-Oct-2-enoyl-[acyl-carrier protein] in the cytosol. 3-hydroxyacyl-[acyl-carrier-protein] dehydratase (n-C8:0) (EC 2.3.1.-, 2.3.1.85, 2.3.1.86), encoded by 525367.9.peg.2197.
- H+ + NADH + trans-Oct-2-enoyl-[acyl-carrier protein] -> NAD+ + Octanoyl-ACP (n-C8:0ACP) in the cytosol. enoyl-[acyl-carrier-protein] reductase (NADH) (n-C8:0) (EC 2.3.1.-), encoded by 525367.9.peg.981.
- H+ + Malonyl-[acyl-carrier protein] + Octanoyl-ACP (n-C8:0ACP) -> 3-Oxodecanoyl-[acyl-carrier protein] + acyl carrier protein + CO2 in the cytosol. 3-oxoacyl-[acyl-carrier-protein] synthase (n-C10:0) (EC 2.3.1.86), encoded by (525367.9.peg.1416 and 525367.9.peg.718) or (525367.9.peg.718 and 525367.9.peg.719).
- 3-Oxodecanoyl-[acyl-carrier protein] + H+ + NADPH <-> (R)-3-Hydroxydecanoyl-[acyl-carrier protein] + NADP+ in the cytosol. 3-oxoacyl-[acyl-carrier-protein] reductase (n-C10:0) (EC 1.1.1.100, 2.3.1.-, 2.3.1.85), encoded by 525367.9.peg.1046 or 525367.9.peg.1096 or 525367.9.peg.1439 or 525367.9.peg.2038 or 525367.9.peg.2120 or 525367.9.peg.492 or 525367.9.peg.803.
- (R)-3-Hydroxydecanoyl-[acyl-carrier protein] -> H2O + trans-Dec-2-enoyl-[acyl-carrier protein] in the cytosol. 3-hydroxyacyl-[acyl-carrier-protein] dehydratase (n-C10:0) (EC 2.3.1.-, 2.3.1.85, 2.3.1.86), encoded by 525367.9.peg.2197.
- H+ + NADH + trans-Dec-2-enoyl-[acyl-carrier protein] -> Decanoyl-ACP (n-C10:0ACP) + NAD+ in the cytosol. enoyl-[acyl-carrier-protein] reductase (NADH) (n-C10:0) (EC 2.3.1.-), encoded by 525367.9.peg.981.
- Decanoyl-ACP (n-C10:0ACP) + H+ + Malonyl-[acyl-carrier protein] -> 3-Oxododecanoyl-[acyl-carrier protein] + acyl carrier protein + CO2 in the cytosol. 3-oxoacyl-[acyl-carrier-protein] synthase (n-C12:0) (EC 2.3.1.86), encoded by (525367.9.peg.1416 and 525367.9.peg.718) or (525367.9.peg.718 and 525367.9.peg.719).
- 3-Oxododecanoyl-[acyl-carrier protein] + H+ + NADPH <-> (R)-3-Hydroxydodecanoyl-[acyl-carrier protein] + NADP+ in the cytosol. 3-oxoacyl-[acyl-carrier-protein] reductase (n-C12:0) (EC 1.1.1.100, 2.3.1.-, 2.3.1.85), encoded by 525367.9.peg.1046 or 525367.9.peg.1096 or 525367.9.peg.1439 or 525367.9.peg.2038 or 525367.9.peg.2120 or 525367.9.peg.492 or 525367.9.peg.803.
- (R)-3-Hydroxydodecanoyl-[acyl-carrier protein] -> H2O + trans-Dodec-2-enoyl-[acyl-carrier protein] in the cytosol. 3-hydroxyacyl-[acyl-carrier-protein] dehydratase (n-C12:0) (EC 2.3.1.-, 2.3.1.85, 2.3.1.86), encoded by 525367.9.peg.2197.
- H+ + NADH + trans-Dodec-2-enoyl-[acyl-carrier protein] -> Dodecanoyl-ACP (n-C12:0ACP) + NAD+ in the cytosol. enoyl-[acyl-carrier-protein] reductase (NADH) (n-C12:0) (EC 2.3.1.-), encoded by 525367.9.peg.981.
- H+ + NADPH + trans-Dodec-2-enoyl-[acyl-carrier protein] -> Dodecanoyl-ACP (n-C12:0ACP) + NADP+ in the cytosol. enoyl-[acyl-carrier-protein] reductase (NADPH) (n-C12:0) (EC 2.3.1.86), encoded by 525367.9.peg.2390.
- H+ + NADPH + trans-Dec-2-enoyl-[acyl-carrier protein] -> Decanoyl-ACP (n-C10:0ACP) + NADP+ in the cytosol. enoyl-[acyl-carrier-protein] reductase (NADPH) (n-C10:0) (EC 2.3.1.86), encoded by 525367.9.peg.2390.
- H+ + NADPH + trans-Oct-2-enoyl-[acyl-carrier protein] -> NADP+ + Octanoyl-ACP (n-C8:0ACP) in the cytosol. enoyl-[acyl-carrier-protein] reductase (NADPH) (n-C8:0) (EC 2.3.1.86), encoded by 525367.9.peg.2390.
- H+ + NADPH + trans-Hex-2-enoyl-[acyl-carrier protein] -> Hexanoyl-ACP (n-C6:0ACP) + NADP+ in the cytosol. enoyl-[acyl-carrier-protein] reductase (NADPH) (n-C6:0) (EC 2.3.1.86), encoded by 525367.9.peg.2390.
- But-2-enoyl-[acyl-carrier protein] + H+ + NADPH -> Butyryl-ACP (n-C4:0ACP) + NADP+ in the cytosol. enoyl-[acyl-carrier-protein] reductase (NADPH) (n-C4:0) (EC 2.3.1.86), encoded by 525367.9.peg.2390.

Subsystem: Fatty acid synthesis